EMBL GEMs Blautia obeum 2789STDY5608838: NAD Metabolism
Organism: Blautia obeum 2789STDY5608838
5 reactions and 4 genes.
The model file names no subsystems; reactions are grouped by the subsystem or pathway that their identifiers have in BiGG, VMH, KEGG or MetaCyc, so a group may be only a fragment of its pathway.

- ATP + Deamino-NAD+ + L-Glutamine + H2O -> AMP + L-Glutamate + H+ + NAD+ + Diphosphate in the cytosol. Nicotinate-mononucleotide adenylyltransferase (EC 6.3.5.1), encoded by WP_055052581.1 or WP_070100114.1.
- H+ + Nicotinamide + 5-Phospho-alpha-D-ribose 1-diphosphate -> NMN + Diphosphate in the cytosol. NMN synthetase (EC 2.4.2.12), encoded by WP_055053143.1.
- H2O + NMN -> Phosphate + N Ribosylnicotinamide C11H15N2O5 in the cytosol. Nicotinamide ribonucleotide phosphohydrolase (EC 3.1.3.5), encoded by WP_055052540.1.
- H+ + Nicotinate + Alpha-D-Ribose 1-phosphate -> Phosphate + Nicotinate D-ribonucleoside in the cytosol. Nucleotide phosphatase (EC 2.4.2.1), no gene assigned.
- ATP + Nicotinate D-ribonucleoside -> ADP + H+ + Nicotinate D-ribonucleotide in the cytosol. Nicotinate D-ribonucleotide synthase (ATP) (EC 2.7.1.173), encoded by WP_055052540.1.

Genes: WP_055052581.1, WP_070100114.1, WP_055052540.1, WP_055053143.1